Cardiolipin Biosynthesis CL(8:0/12:0/18:0/i-19:0) (SMP0227154)

Organism: Homo sapiens
Category: Metabolite Pathway / Metabolic

Description:
Cardiolipin (CL) is an important component of the inner mitochondrial membrane where it constitutes about 20% of the total lipid composition. It is essential for the optimal function of numerous enzymes that are involved in mitochondrial energy metabolism (Wikipedia). Cardiolipin biosynthesis occurs mainly in the mitochondria, but there also exists an alternative synthesis route for CDP-diacylglycerol that takes place in the endoplasmic reticulum. This second route may supplement this pathway. All membrane-localized enzymes are coloured dark green in the image. First, dihydroxyacetone phosphate (or glycerone phosphate) from glycolysis is used by the cytosolic enzyme glycerol-3-phosphate dehydrogenase [NAD(+)] to synthesize sn-glycerol 3-phosphate. Second, the mitochondrial outer membrane enzyme glycerol-3-phosphate acyltransferase esterifies an acyl-group to the sn-1 position of sn-glycerol 3-phosphate to form 1-acyl-sn-glycerol 3-phosphate (lysophosphatidic acid or LPA). Third, the enzyme 1-acyl-sn-glycerol-3-phosphate acyltransferase converts LPA into phosphatidic acid (PA or 1,2-diacyl-sn-glycerol 3-phosphate) by esterifying an acyl-group to the sn-2 position of the glycerol backbone. PA is then transferred to the inner mitochondrial membrane to continue cardiolipin synthesis. Fourth, magnesium-dependent phosphatidate cytidylyltransferase catalyzes the conversion of PA into CDP-diacylglycerol. Fifth, CDP-diacylglycerol--glycerol-3-phosphate 3-phosphatidyltransferase synthesizes phosphatidylglycerophosphate (PGP). Sixth, phosphatidylglycerophosphatase and protein-tyrosine phosphatase dephosphorylates PGP to form phosphatidylglycerol (PG). Last, cardiolipin synthase catalyzes the synthesis of cardiolipin by transferring a phosphatidyl group from a second CDP-diacylglycerol to PG. It requires a divalent metal cation cofactor.

References:
PMID 16678169, PMID 21173190, PMID 22409430, PMID 18238778, PMID 24549054, PMID 7772607, PMID 14702039, PMID 17974005